Pathway: Oxidative phosphorylation - Serratia sp. NGAS9
KEGG pathway sern00190
Organism: Serratia sp. NGAS9 (Prokaryotes > Bacteria > Enterobacteria > Serratia)
The steps and any description are KEGG's general ones. This genome's genes are matched to them by orthology.
Only part of this genome's gene assignments is listed here.
Class: Metabolism > Energy metabolism

## Reactions
* Succinate + Quinone => Fumarate + Hydroquinone. Quinone + Succinate <=> Hydroquinone + Fumarate (R02164, EC 1.3.5.1). Catalysed by succinate dehydrogenase flavoprotein subunit: sdhA (GUC32_05665); succinate dehydrogenase iron-sulfur subunit: sdhB (GUC32_05670); succinate dehydrogenase cytochrome b subunit: sdhC (GUC32_05655); succinate dehydrogenase membrane anchor subunit: sdhD (GUC32_05660); succinate dehydrogenase flavoprotein subunit: frdA (GUC32_01700); succinate dehydrogenase iron-sulfur subunit: GUC32_01695; succinate dehydrogenase subunit C: frdC (GUC32_01690); succinate dehydrogenase subunit D: frdD (GUC32_01685).
* Ubiquinone + NADH + H+ => Ubiquinol + NAD+. Ubiquinone + NADH + H+ + 4 H+ <=> Ubiquinol + NAD+ + 4 H+ (R11945, EC 7.1.1.2). Catalysed by NADH-quinone oxidoreductase subunit A: nuoA (GUC32_17010); NADH-quinone oxidoreductase subunit B: GUC32_17005; NADH-quinone oxidoreductase subunit E: nuoE (GUC32_16995); NADH-quinone oxidoreductase subunit F: nuoF (GUC32_16990); NADH-quinone oxidoreductase subunit G: nuoG (GUC32_16985); NADH-quinone oxidoreductase subunit H: nuoH (GUC32_16980); NADH-quinone oxidoreductase subunit I: nuoI (GUC32_16975); NADH-quinone oxidoreductase subunit J: nuoJ (GUC32_16970); NADH-quinone oxidoreductase subunit K: nuoK (GUC32_16965); NADH-quinone oxidoreductase subunit L: nuoL (GUC32_16960); NADH-quinone oxidoreductase subunit M: nuoM (GUC32_16955); NADH-quinone oxidoreductase subunit N: nuoN (GUC32_16950).

## Other genes on the map
* cydX (GUC32_05710): cytochrome bd-I ubiquinol oxidase subunit X [K00424; EC 7.1.1.7]
* GUC32_05705: cytochrome d ubiquinol oxidase subunit II [K00426; EC 7.1.1.7]
* ppk1 (GUC32_18225): polyphosphate kinase [K00937; EC 2.7.4.1]
* atpB (GUC32_24185): F-type H+-transporting ATPase subunit a [K02108]
* atpF (GUC32_24195): F-type H+-transporting ATPase subunit b [K02109]
* atpE (GUC32_24190): F-type H+-transporting ATPase subunit c [K02110]
* atpA (GUC32_24205): F-type H+/Na+-transporting ATPase subunit alpha [K02111; EC 7.1.2.2, 7.2.2.1]
* atpD (GUC32_24215): F-type H+/Na+-transporting ATPase subunit beta [K02112; EC 7.1.2.2, 7.2.2.1]
* atpH (GUC32_24200): F-type H+-transporting ATPase subunit delta [K02113]
* atpC (GUC32_24220): F-type H+-transporting ATPase subunit epsilon [K02114]
* atpG (GUC32_24210): F-type H+-transporting ATPase subunit gamma [K02115]
* cyoE (GUC32_04780): heme o synthase [K02257; EC 2.5.1.141]
* ppk2 (GUC32_12520): polyphosphate kinase [K22468; EC 2.7.4.34]

## Modules complete in this genome
* Fumarate reductase, prokaryotes (M00150)
* NADH:quinone oxidoreductase, prokaryotes (M00144)
* Succinate dehydrogenase, prokaryotes (M00149)
* F-type ATPase, prokaryotes and chloroplasts (M00157)
